One subsystem of Model Exported from COBRA Toolbox (jensenlab/BacterAI), a genome-scale metabolic model of an organism or community that the file does not name: 4 reactions and 4 genes.
The model file names no subsystems; reactions are grouped by the subsystem or pathway that their identifiers have in BiGG, VMH, KEGG or MetaCyc, so a group may be only a fragment of its pathway.

1. UTP:alpha-D-glucose-1-phosphate uridylyltransferase, EC 2.7.7.9
   UTP + Glucose-1-phosphate ⇌ PPi + UDP-glucose  (cytosol)
   Genes: SMU_322c

2. 3-dehydro-L-gulonate-6-phosphate carboxy-lyase, EC 4.1.1.85
   H+ + 3-keto-L-gulonate-6-phosphate → CO2 + L-Xylulose 5-phosphate  (cytosol)
   Genes: SMU_273

3. L-ribulose-5-phosphate 3-epimerase, EC 5.1.3.22
   L-Xylulose 5-phosphate → L-ribulose-5-phosphate  (cytosol)
   Genes: SMU_274

4. L-ribulose-5-phosphate 4-epimerase, EC 5.1.3.4
   L-ribulose-5-phosphate ⇌ D-Xylulose5-phosphate  (cytosol)
   Genes: SMU_275

Genes: SMU_322c, SMU_274, SMU_275, SMU_273

Subsystem: Pentose and glucuronate interconversions